1496.3078.PATRIC.KEGGprot.bhi (csbl/cdifficile_diet_interactions): Benzoate degradation
Organism: an organism or community that the file does not name
4 reactions and 10 genes.
The model file names no subsystems; reactions are grouped by the subsystem or pathway that their identifiers have in BiGG, VMH, KEGG or MetaCyc, so a group may be only a fragment of its pathway.
Gene identifiers with a prefix, such as mhu:Mhun_2735, appear to be sequence matches in KEGG and can belong to other species.

- 4-Carboxymuconolactone + H+ => 3-oxoadipate-enol-lactone + CO2 in the cytosol. 4-Carboxymuconolactone carboxy-lyase (EC 4.1.1.44), encoded by mhu:Mhun_2735 or rsc:RCFBP_11121.
- 3-oxoadipate-enol-lactone + H2O <=> 3-Oxoadipate + H+ in the cytosol. 4-Carboxymethylbut-3-en-4-olide enol-lactonohydrolase (EC 3.1.1.24), encoded by plx:CW734_05815 or pre:PCA10_17250 or play:DNR44_016215 or fsu:Fisuc_1824 or hru:Halru_2066 or bcl:ABC1120.
- 2-Hydroxymuconic semialdehyde + H2O => Formate + H+ + Oxopent-4-enoate in the cytosol. 2-Hydroxymuconate-Semialdehyde Formylhydrolase (EC 3.7.1.9), encoded by pnp:IJ22_48610.
- cis,cis-Muconate + H+ <=> (+)-Muconolactone in the cytosol. 2,5-Dihydro-5-oxofuran-2-acetate lyase (decyclizing) (EC 5.5.1.1), encoded by pdx:Psed_0821.

Genes: mhu:Mhun_2735, rsc:RCFBP_11121, plx:CW734_05815, pre:PCA10_17250, play:DNR44_016215, fsu:Fisuc_1824, hru:Halru_2066, bcl:ABC1120, pnp:IJ22_48610, pdx:Psed_0821